# Nucleotide metabolism - Corynebacterium glutamicum K051
KEGG pathway cgu01232
Organism: Corynebacterium glutamicum K051 (Prokaryotes > Bacteria > Actinomycetota > Corynebacterium)
The steps and any description are KEGG's general ones. This genome's genes are matched to them by orthology.
Class: Pathway map

## Deoxyribonucleotide biosynthesis, ADP/GDP/CDP/UDP => dATP/dGTP/dCTP/dUTP (module M00053, complete in this genome)
(1) ADP => dADP. dADP + Thioredoxin disulfide + H2O <=> Thioredoxin + ADP (R02017, EC 1.17.4.1). Catalysed by ribonucleoside-diphosphate reductase alpha chain: NrdE (WA5_2443); ribonucleoside-diphosphate reductase beta chain: NrdF (WA5_2438).
(2) dADP <=> dATP. ATP + dADP <=> ADP + dATP (R01137, EC 2.7.4.6). Catalysed by nucleoside-diphosphate kinase: Ndk (WA5_2287).
(3) New starting compound: GDP => dGDP. dGDP + Thioredoxin disulfide + H2O <=> GDP + Thioredoxin (R02019, EC 1.17.4.1). Catalysed by ribonucleoside-diphosphate reductase alpha chain: NrdE; ribonucleoside-diphosphate reductase beta chain: NrdF.
(4) dGDP <=> dGTP. ATP + dGDP <=> ADP + dGTP (R01857, EC 2.7.4.6). Catalysed by nucleoside-diphosphate kinase: Ndk.
(5) New starting compound: CDP => dCDP. dCDP + Thioredoxin disulfide + H2O <=> Thioredoxin + CDP (R02024, EC 1.17.4.1). Catalysed by ribonucleoside-diphosphate reductase alpha chain: NrdE; ribonucleoside-diphosphate reductase beta chain: NrdF.
(6) dCDP <=> dCTP. ATP + dCDP <=> ADP + dCTP (R02326, EC 2.7.4.6). Catalysed by nucleoside-diphosphate kinase: Ndk.
(7) New starting compound: UDP <=> dUDP. dUDP + Thioredoxin disulfide + H2O <=> Thioredoxin + UDP (R02018, EC 1.17.4.1). Catalysed by ribonucleoside-diphosphate reductase alpha chain: NrdE; ribonucleoside-diphosphate reductase beta chain: NrdF.
(8) dUDP <=> dUTP. ATP + dUDP <=> ADP + dUTP (R02331, EC 2.7.4.6). Catalysed by nucleoside-diphosphate kinase: Ndk.

## Pyrimidine deoxyribonucleotide biosynthesis, UDP => dTTP (module M00938, complete in this genome)
(1) UDP <=> dUDP. Reaction R02018 (NrdE, NrdF), as in step 7 of module M00053.
(2) dUDP <=> dUTP. Reaction R02331 (Ndk), as in step 8 of module M00053.
(3) dUTP => dUMP. dUTP + H2O <=> dUMP + Diphosphate (R02100, EC 3.6.1.23). Catalysed by dUTP diphosphatase: Dut (WA5_1830).
(4) dUMP => dTMP. dUMP + 5,10-Methylenetetrahydrofolate <=> Dihydrofolate + dTMP (R02101, EC 2.1.1.45). Catalysed by thymidylate synthase: ThyA (WA5_0810). Alternatively: 5,10-Methylenetetrahydrofolate + dUMP + NADPH + H+ <=> Tetrahydrofolate + dTMP + NADP+ (R06613, EC 2.1.1.148). Catalysed by thymidylate synthase (FAD): ThyX (WA5_1897).
(5) dTMP => dTDP. ATP + dTMP <=> ADP + dTDP (R02094, EC 2.7.4.9). Catalysed by dTMP kinase: Tmk (WA5_0720).
(6) dTDP <=> dTTP. ATP + dTDP <=> ADP + dTTP (R02093, EC 2.7.4.6). Catalysed by nucleoside-diphosphate kinase: Ndk.

## Guanine ribonucleotide biosynthesis, IMP => GDP,GTP (module M00050, complete in this genome)
(1) IMP => Xanthosine 5'-phosphate. IMP + NAD+ + H2O <=> Xanthosine 5'-phosphate + NADH + H+ (R01130, EC 1.1.1.205). Catalysed by IMP dehydrogenase: GuaB2 (WA5_0578), GuaB3 (WA5_0579).
(2) Xanthosine 5'-phosphate => GMP. ATP + Xanthosine 5'-phosphate + Ammonia <=> AMP + Diphosphate + GMP (R01230, EC 6.3.5.2). Catalysed by GMP synthase (glutamine-hydrolysing): GuaA (WA5_0582), WA5_1484. Alternatively: ATP + Xanthosine 5'-phosphate + L-Glutamine + H2O <=> AMP + Diphosphate + GMP + L-Glutamate (R01231, EC 6.3.5.2). Catalysed by GMP synthase (glutamine-hydrolysing): GuaA, WA5_1484.
(3) GMP <=> GDP. ATP + GMP <=> ADP + GDP (R00332, EC 2.7.4.8). Catalysed by guanylate kinase: Gmk (WA5_1544).
(4) GDP <=> GTP. ATP + GDP <=> ADP + GTP (R00330, EC 2.7.4.6). Catalysed by nucleoside-diphosphate kinase: Ndk.

## Pyrimidine ribonucleotide biosynthesis, UMP => UDP/UTP,CDP/CTP (module M00052, complete in this genome)
(1) UMP <=> UDP. ATP + UMP <=> ADP + UDP (R00158, EC 2.7.4.22). Catalysed by uridylate kinase: PyrH (WA5_1948).
(2) UDP <=> UTP. ATP + UDP <=> ADP + UTP (R00156, EC 2.7.4.6). Catalysed by nucleoside-diphosphate kinase: Ndk.
(3) UTP => CTP. ATP + UTP + Ammonia <=> ADP + Orthophosphate + CTP (R00571, EC 6.3.4.2). Catalysed by CTP synthase: PyrG (WA5_1362). Alternatively: ATP + UTP + L-Glutamine + H2O <=> ADP + Orthophosphate + CTP + L-Glutamate (R00573, EC 6.3.4.2). Catalysed by CTP synthase: PyrG.
(4) CTP <=> CDP. ATP + CDP <=> ADP + CTP (R00570, EC 2.7.4.6). Catalysed by nucleoside-diphosphate kinase: Ndk.

## Adenine ribonucleotide biosynthesis, IMP => ADP,ATP (module M00049, complete in this genome)
(1) IMP => N6-(1,2-Dicarboxyethyl)-AMP. GTP + IMP + L-Aspartate <=> GDP + Orthophosphate + N6-(1,2-Dicarboxyethyl)-AMP (R01135, EC 6.3.4.4). Catalysed by adenylosuccinate synthase: PurA (WA5_2669).
(2) N6-(1,2-Dicarboxyethyl)-AMP => AMP. N6-(1,2-Dicarboxyethyl)-AMP <=> Fumarate + AMP (R01083, EC 4.3.2.2). Catalysed by adenylosuccinate lyase: PurB (WA5_2509).
(3) AMP <=> ADP. ATP + AMP <=> 2 ADP (R00127, EC 2.7.4.3). Catalysed by adenylate kinase: Adk (WA5_0533).
(4) ADP <=> ATP. ATP + NDP <=> ADP + Nucleoside triphosphate (R00331, EC 2.7.4.6). Catalysed by nucleoside-diphosphate kinase: Ndk.

## Adenine ribonucleotide degradation, AMP => Urate (module M00958, partly present)
(1) AMP => IMP. Reaction R00181. No gene is listed for this step.
(2) IMP => Inosine. IMP + H2O <=> Inosine + Orthophosphate (R01126, EC 3.1.3.5). Catalysed by 5'-nucleotidase: WA5_0021, WA5_0022, WA5_0322; 5'-nucleotidase: NagD (WA5_2175).
(3) From the substrate of step 1: AMP => Adenosine. AMP + H2O <=> Adenosine + Orthophosphate (R00183, EC 3.1.3.5). Catalysed by 5'-nucleotidase: WA5_0021, WA5_0022, WA5_0322; 5'-nucleotidase: NagD.
(4) Adenosine => Inosine. Adenosine + H2O <=> Inosine + Ammonia (R01560, EC 3.5.4.4). Catalysed by purine-nucleoside/S-methyl-5'-thioadenosine phosphorylase / adenosine deaminase: WA5_2074.
(5) Inosine <=> Hypoxanthine. Inosine + Orthophosphate <=> Hypoxanthine + alpha-D-Ribose 1-phosphate (R01863, EC 2.4.2.1). Catalysed by purine-nucleoside/S-methyl-5'-thioadenosine phosphorylase / adenosine deaminase: WA5_2074.
(6) Hypoxanthine => Xanthine. Reaction R01768 or R01769. No gene is listed for this step.
(7) Xanthine => Urate. Reaction R02103 or R02107. No gene is listed for this step.

## Guanine ribonucleotide degradation, GMP => Urate (module M00959, partly present)
(1) GMP => Guanosine. GMP + H2O <=> Guanosine + Orthophosphate (R01227, EC 3.1.3.5). Catalysed by 5'-nucleotidase: WA5_0021, WA5_0022, WA5_0322; 5'-nucleotidase: NagD.
(2) Guanosine <=> Guanine. Guanosine + Orthophosphate <=> Guanine + alpha-D-Ribose 1-phosphate (R02147, EC 2.4.2.1). Catalysed by purine-nucleoside/S-methyl-5'-thioadenosine phosphorylase / adenosine deaminase: WA5_2074.
(3) Guanine => Xanthine. Reaction R01676. No gene is listed for this step.
(4) Xanthine => Urate. Reaction R02103 or R02107. No gene is listed for this step.

## Further reactions
AMP => Adenine. AMP + H2O <=> Adenine + D-Ribose 5-phosphate (R00182, EC 3.2.2.4). Catalysed by AMP nucleosidase: Amn (WA5_0094).
Adenine <=> AMP. AMP + Diphosphate <=> Adenine + 5-Phospho-alpha-D-ribose 1-diphosphate (R00190, EC 2.4.2.7). Catalysed by adenine phosphoribosyltransferase: Apt (WA5_1591).
Hypoxanthine => IMP. IMP + Diphosphate <=> Hypoxanthine + 5-Phospho-alpha-D-ribose 1-diphosphate (R01132, EC 2.4.2.8). Catalysed by hypoxanthine phosphoribosyltransferase: Hpt (WA5_2604).
GMP => IMP. IMP + Ammonia + NADP+ <=> GMP + NADPH + H+ (R01134, EC 1.7.1.7). Catalysed by GMP reductase: GuaB1 (WA5_2586).
dGTP => Deoxyguanosine. dGTP + H2O <=> Deoxyguanosine + Triphosphate (R01856, EC 3.1.5.1). Catalysed by dGTPase: Dgt (WA5_2193).
dGMP => Deoxyguanosine. dGMP + H2O <=> Deoxyguanosine + Orthophosphate (R01968, EC 3.1.3.5). Catalysed by 5'-nucleotidase: WA5_0021, WA5_0022, WA5_0322; 5'-nucleotidase: NagD.
Guanine => GMP. GMP + Diphosphate <=> Guanine + 5-Phospho-alpha-D-ribose 1-diphosphate (R01229, EC 2.4.2.8). Catalysed by hypoxanthine phosphoribosyltransferase: Hpt.
dGMP <=> dGDP. ATP + dGMP <=> ADP + dGDP (R02090, EC 2.7.4.8). Catalysed by guanylate kinase: Gmk.
Cytosine => Uracil. Cytosine + H2O <=> Uracil + Ammonia (R00974, EC 3.5.4.1). Catalysed by cytosine/creatinine deaminase: CodA (WA5_0075).
Uracil => UMP. UMP + Diphosphate <=> Uracil + 5-Phospho-alpha-D-ribose 1-diphosphate (R00966, EC 2.4.2.9). Catalysed by uracil phosphoribosyltransferase: Upp (WA5_0654); pyrimidine operon attenuation protein / uracil phosphoribosyltransferase: PyrR (WA5_1551).
UMP => Uridine. UMP + H2O <=> Uridine + Orthophosphate (R00963, EC 3.1.3.5). Catalysed by 5'-nucleotidase: WA5_0021, WA5_0022, WA5_0322; 5'-nucleotidase: NagD.
Uridine => Uracil. Uridine + H2O <=> Uracil + D-Ribose (R01080, EC 3.2.2.3). Catalysed by inosine/uridine nucleosidase: IunH3 (WA5_1309).
CMP => Cytidine. CMP + H2O <=> Cytidine + Orthophosphate (R00511, EC 3.1.3.5). Catalysed by 5'-nucleotidase: WA5_0021, WA5_0022, WA5_0322; 5'-nucleotidase: NagD.
CMP <=> CDP. ATP + CMP <=> ADP + CDP (R00512, EC 2.7.4.25). Catalysed by CMP/dCMP kinase: Cmk (WA5_1372).
dUMP => dUDP. ATP + dUMP <=> ADP + dUDP (R02098, EC 2.7.4.9). Catalysed by dTMP kinase: Tmk.
dUMP => Deoxyuridine. dUMP + H2O <=> Deoxyuridine + Orthophosphate (R02102, EC 3.1.3.5). Catalysed by 5'-nucleotidase: WA5_0021, WA5_0022, WA5_0322; 5'-nucleotidase: NagD.
dCMP => Deoxycytidine. dCMP + H2O <=> Deoxycytidine + Orthophosphate (R01664, EC 3.1.3.5). Catalysed by 5'-nucleotidase: WA5_0021, WA5_0022, WA5_0322; 5'-nucleotidase: NagD.
dCMP <=> dCDP. ATP + dCMP <=> ADP + dCDP (R01665, EC 2.7.4.25). Catalysed by CMP/dCMP kinase: Cmk.
dCTP => dUTP. dCTP + H2O <=> dUTP + Ammonia (R02325, EC 3.5.4.13). Catalysed by dCTP deaminase: Dcd (WA5_2751).
dTMP => Thymidine. dTMP + H2O <=> Thymidine + Orthophosphate (R01569, EC 3.1.3.5). Catalysed by 5'-nucleotidase: WA5_0021, WA5_0022, WA5_0322; 5'-nucleotidase: NagD.
dTTP => dTMP. dTTP + H2O <=> dTMP + Diphosphate (R11323, EC 3.6.1.-). Catalysed by nucleoside triphosphate pyrophosphatase: Maf (WA5_0675).
Inosine => Hypoxanthine. Inosine + H2O <=> Hypoxanthine + D-Ribose (R01770, EC 3.2.2.1, 3.2.2.2). Catalysed by purine nucleosidase: IunH1 (WA5_2736); inosine/uridine nucleosidase: IunH3.
Adenosine => Adenine. Adenosine + H2O <=> Adenine + D-Ribose (R01245, EC 3.2.2.1). Catalysed by purine nucleosidase: IunH1.
Adenosine <=> Adenine. Adenosine + Orthophosphate <=> Adenine + alpha-D-Ribose 1-phosphate (R01561, EC 2.4.2.1). Catalysed by purine-nucleoside/S-methyl-5'-thioadenosine phosphorylase / adenosine deaminase: WA5_2074.
Xanthine => Xanthosine 5'-phosphate. Xanthosine 5'-phosphate + Diphosphate <=> Xanthine + 5-Phospho-alpha-D-ribose 1-diphosphate (R02142, EC 2.4.2.8). Catalysed by hypoxanthine phosphoribosyltransferase: Hpt.
Xanthosine 5'-phosphate => Xanthosine. Xanthosine 5'-phosphate + H2O <=> Xanthosine + Orthophosphate (R02719, EC 3.1.3.5). Catalysed by 5'-nucleotidase: WA5_0021, WA5_0022, WA5_0322; 5'-nucleotidase: NagD.
Xanthosine => Xanthine. Xanthosine + H2O <=> Xanthine + D-Ribose (R02143, EC 3.2.2.1). Catalysed by purine nucleosidase: IunH1.
UTP => UMP. UTP + H2O <=> UMP + Diphosphate (R00662, EC 3.6.1.-). Catalysed by nucleoside triphosphate pyrophosphatase: Maf.
CTP => CMP. CTP + H2O <=> CMP + Diphosphate (R00515, EC 3.6.1.-). Catalysed by nucleoside triphosphate pyrophosphatase: Maf.
Guanosine => Guanine. Guanosine + H2O <=> Guanine + D-Ribose (R01677, EC 3.2.2.1). Catalysed by purine nucleosidase: IunH1.
XTP => Xanthosine 5'-phosphate. XTP + H2O <=> Xanthosine 5'-phosphate + Diphosphate (R02720, EC 3.6.1.66). Catalysed by XTP/dITP diphosphohydrolase: WA5_2414.
dIDP <=> dITP. ATP + dIDP <=> ADP + dITP (R03530, EC 2.7.4.6). Catalysed by nucleoside-diphosphate kinase: Ndk.
dITP => 2'-Deoxyinosine 5'-phosphate. dITP + H2O <=> 2'-Deoxyinosine 5'-phosphate + Diphosphate (R03531, EC 3.6.1.66). Catalysed by XTP/dITP diphosphohydrolase: WA5_2414.
2'-Deoxyinosine 5'-phosphate => Deoxyinosine. 2'-Deoxyinosine 5'-phosphate + H2O <=> Deoxyinosine + Orthophosphate (R12958, EC 3.1.3.5). Catalysed by 5'-nucleotidase: WA5_0021, WA5_0022, WA5_0322; 5'-nucleotidase: NagD.
IDP <=> ITP. ATP + IDP <=> ADP + ITP (R00722, EC 2.7.4.6). Catalysed by nucleoside-diphosphate kinase: Ndk.
dAMP <=> dADP. ATP + dAMP <=> ADP + dADP (R01547, EC 2.7.4.3). Catalysed by adenylate kinase: Adk.
dAMP => Deoxyadenosine. dAMP + H2O <=> Deoxyadenosine + Orthophosphate (R02088, EC 3.1.3.5). Catalysed by 5'-nucleotidase: WA5_0021, WA5_0022, WA5_0322; 5'-nucleotidase: NagD.

## Modules complete in this genome
Adenine ribonucleotide biosynthesis, IMP => ADP,ATP (M00049)
Guanine ribonucleotide biosynthesis, IMP => GDP,GTP (M00050)
Pyrimidine ribonucleotide biosynthesis, UMP => UDP/UTP,CDP/CTP (M00052)
Deoxyribonucleotide biosynthesis, ADP/GDP/CDP/UDP => dATP/dGTP/dCTP/dUTP (M00053)
Pyrimidine deoxyribonucleotide biosynthesis, UDP => dTTP (M00938)
